One subsystem of KBase model GCF_001729485.1, a genome-scale metabolic model of Streptomyces lydicus: 6 reactions and 5 genes.
The model file names no subsystems; reactions are grouped by the subsystem or pathway that their identifiers have in BiGG, VMH, KEGG or MetaCyc, so a group may be only a fragment of its pathway.

1. 1D-myo-Inositol 1-phosphate phosphohydrolase, EC 3.1.3.25
   H2O + Inositol 1-phosphate -> Phosphate + L-Inositol  (cytosol)
   Genes: SL103_RS26820

2. myo-Inositol-1-phosphate synthase
   Inositol 1-phosphate <-> D-glucose-6-phosphate  (cytosol)
   Genes: SL103_RS35545

3. 2-Deoxy-5-keto-D-gluconic acid 6-phosphate Dihydroxyacetone phosphate-lyase, EC 4.1.2.29
   DKHP <-> Glycerone-phosphate + 3-Oxopropanoate  (cytosol)
   Genes: SL103_RS05600

4. 1D-myo-Inositol 4-phosphate phosphohydrolase, EC 3.1.3.25
   H2O + Inositol 4-phosphate -> Phosphate + L-Inositol  (cytosol)
   Genes: SL103_RS26820

5. 2,4,6/3,5-Pentahydroxycyclohexanone hydro-lyase, EC 4.2.1.44
   2-Inosose -> H2O + DKDI  (cytosol)
   Genes: SL103_RS05590

6. 3D-(3,5/4)-Trihydroxycyclohexane-1,2-dione acylhydrolase (decyclizing), EC 3.7.1.-, 3.7.1.22
   H2O + DKDI -> H+ + 5-Deoxy glucuronic acid  (cytosol)
   Genes: SL103_RS05610

Genes: SL103_RS26820, SL103_RS35545, SL103_RS05600, SL103_RS05590, SL103_RS05610

Subsystem: Inositol phosphate metabolism